One subsystem of JB_bin_11_pep (JianfengLiu1/Biohydrogen_GEMs_iMeta), a genome-scale metabolic model of an organism or community that the file does not name: 13 reactions and 3 genes.
The model file names no subsystems; reactions are grouped by the subsystem or pathway that their identifiers have in BiGG, VMH, KEGG or MetaCyc, so a group may be only a fragment of its pathway.

reaction | equation | compartment | EC | gene rule | PMID
3-ketoacyl-CoA thiolase | 3-Oxodecanoyl-CoA + Coenzyme A => Acetyl-CoA + Octanoyl-CoA (n-C8:0CoA) | cytosol | - | - | -
Acetyl-CoA C-acyltransferase (hexanoyl-CoA) (r) | Acetyl-CoA + Hexanoyl-CoA (n-C6:0CoA) <=> 3-Oxooctanoyl-CoA + Coenzyme A | cytosol | 2.3.1.9 | - | -
3-hydroxyacyl-CoA dehydrogenase (3-oxooctanoyl-CoA) | 3-Oxooctanoyl-CoA + H+ + Nicotinamide adenine dinucleotide - reduced <=> (S)-3-Hydroxyoctanoyl-CoA + Nicotinamide adenine dinucleotide | cytosol | 1.1.1.211, 1.1.1.35 | JB_bin_11_GM001687 | -
3-hydroxyacyl-CoA dehydratase (3-hydroxyoctanoyl-CoA) | (S)-3-Hydroxyoctanoyl-CoA <=> H2O + Trans-Oct-2-enoyl-CoA | cytosol | 4.2.1.17, 4.2.1.74 | - | -
Acyl-CoA dehydrogenase (octanoyl-CoA) | Flavin adenine dinucleotide oxidized + Octanoyl-CoA (n-C8:0CoA) <=> Flavin adenine dinucleotide reduced + Trans-Oct-2-enoyl-CoA | cytosol | 1.3.3.6, 1.3.8.7, 1.3.8.8, 1.3.99.-, 1.3.99.3 | - | -
Acetyl-CoA carboxylase | Acetyl-CoA + ATP + Bicarbonate => ADP + H+ + Malonyl CoA + Phosphate | cytosol | 6.4.1.2 | JB_bin_11_GM000935 or JB_bin_11_GM002202 | -
Acyl-CoA dehydrogenase (tetradecanoyl-CoA) | Flavin adenine dinucleotide oxidized + Tetradecanoyl-CoA (n-C14:0CoA) <=> Flavin adenine dinucleotide reduced + Trans-Tetradec-2-enoyl-CoA | cytosol | 1.3.3.6, 1.3.8.7, 1.3.8.8, 1.3.8.9, 1.3.99.-, 1.3.99.3 | - | -
3-hydroxyacyl-CoA dehydratase (3-hydroxytetradecanoyl-CoA) | (S)-3-Hydroxytetradecanoyl-CoA <=> H2O + Trans-Tetradec-2-enoyl-CoA | cytosol | 4.2.1.17, 4.2.1.74 | - | -
3-hydroxyacyl-CoA dehydrogenase (3-oxododecanoyl-CoA) | 3-Oxododecanoyl-CoA + H+ + Nicotinamide adenine dinucleotide - reduced <=> (S)-3-Hydroxydodecanoyl-CoA + Nicotinamide adenine dinucleotide | cytosol | 1.1.1.211, 1.1.1.35 | JB_bin_11_GM001687 | -
3-hydroxyacyl-CoA dehydrogenase (3-oxotetradecanoyl-CoA) | 3-Oxotetradecanoyl-CoA + H+ + Nicotinamide adenine dinucleotide - reduced <=> (S)-3-Hydroxytetradecanoyl-CoA + Nicotinamide adenine dinucleotide | cytosol | 1.1.1.211, 1.1.1.35 | JB_bin_11_GM001687 | -
3-hydroxyacyl-CoA dehydratase (3-hydroxybutanoyl-CoA) | (S)-3-Hydroxybutanoyl-CoA <=> Crotonoyl-CoA + H2O | cytosol | 4.2.1.150, 4.2.1.17, 4.2.1.55 | - | -
3-hydroxyacyl-CoA dehydrogenase (acetoacetyl-CoA) | Acetoacetyl-CoA + H+ + Nicotinamide adenine dinucleotide - reduced <=> (S)-3-Hydroxybutanoyl-CoA + Nicotinamide adenine dinucleotide | cytosol | 1.1.1.35 | JB_bin_11_GM001687 | -
3-hydroxyacyl-CoA dehydrogenase (acetoacetyl-CoA) | (S)-3-Hydroxybutanoyl-CoA + Nicotinamide adenine dinucleotide => Acetoacetyl-CoA + H+ + Nicotinamide adenine dinucleotide - reduced | cytosol | 1.1.1.35 | JB_bin_11_GM001687 | -

Genes: JB_bin_11_GM000935, JB_bin_11_GM002202, JB_bin_11_GM001687

Subsystem: Membrane Lipid Metabolism